Chlamydomonas_reinhardtii_SEED_model (FarukEfe/McMasterU-iGEM-2025-Modelling): Fatty acid biosynthesis
Organism: Chlamydomonas reinhardtii
25 reactions and 15 genes.
The model file names no subsystems; reactions are grouped by the subsystem or pathway that their identifiers have in BiGG, VMH, KEGG or MetaCyc, so a group may be only a fragment of its pathway.

reaction | equation | compartment | EC | gene rule | PMID
rxn00533_c0: Acetyl-CoA:carbon-dioxide ligase (ADP-forming) | ATP + Acetyl-CoA + H2CO3 <=> ADP + Phosphate + H+ + Malonyl-CoA | cytosol_0 | 6.4.1.2 | Cre08.g373050.t1.1 or Cre08.g373050.t1.1 or Cre08.g373050.t1.1 | -
rxn00533_d0: Acetyl-CoA:carbon-dioxide ligase (ADP-forming) | ATP + Acetyl-CoA + H2CO3 <=> ADP + Phosphate + H+ + Malonyl-CoA | stroma_0 | 6.4.1.2 | Cre08.g373050.t1.1 or Cre08.g373050.t1.1 or Cre12.g519100.t1.2 or Cre12.g484000.t1.2 or Cre08.g373050.t1.1 | -
rxn05465_d0: Malonyl CoA acyl carrier protein S malonyltransferase d0 | H+ + Malonyl-CoA + ACP <=> CoA + Malonyl-acyl-carrierprotein- | stroma_0 | 2.3.1.39, 2.3.1.85, 2.3.1.86 | Cre02.g088250.t1.2 or Cre14.g621650.t1.1 | -
rxn05343_d0: Octanoyl acyl carrier protein malonyl acyl carrier protein C acyltransferase decarboxylating d0 | Octanoyl-ACP + Malonyl-acyl-carrierprotein- => CO2 + 3-oxodecanoyl-acp + ACP | stroma_0 | 2.3.1.179, 2.3.1.180, 2.3.1.41 | Cre11.g467723.t1.1 or Cre07.g335300.t1.2 | -
rxn05338_d0: (3R)-3-Hydroxydecanoyl-[acyl-carrier-protein]:NADP+ oxidoreductase | NADPH + H+ + 3-oxodecanoyl-acp => NADP + (R)-3-Hydroxydecanoyl-[acyl-carrier protein] | stroma_0 | 1.1.1.100, 2.3.1.85, 2.3.1.86 | Cre07.g315750.t1.2 or Cre03.g172000.t1.2 | -
rxn05345_d0: dodecanoyl acyl carrier protein malonyl acyl carrier protein C acyltransferase decarboxylating d0 | Dodecanoyl-ACP + Malonyl-acyl-carrierprotein- => CO2 + 3-oxotetradecanoyl-acp + ACP | stroma_0 | 2.3.1.179, 2.3.1.180, 2.3.1.41 | Cre11.g467723.t1.1 or Cre07.g335300.t1.2 | -
rxn05342_d0: 3R 3 Hydroxytetradecanoyl acyl carrier protein NADP plus oxidoreductase d0 | NADP + HMA <=> NADPH + 3-oxotetradecanoyl-acp | stroma_0 | 1.1.1.100, 2.3.1.85, 2.3.1.86 | Cre07.g315750.t1.2 or Cre03.g172000.t1.2 | -
rxn05346_d0: butyryl acyl carrier protein malonyl acyl carrier protein C acyltransferase decarboxylating d0 | Butyryl-ACP + Malonyl-acyl-carrierprotein- => CO2 + 3-Oxohexanoyl-[acp] + ACP | stroma_0 | 2.3.1.179, 2.3.1.180, 2.3.1.41 | Cre11.g467723.t1.1 or Cre07.g335300.t1.2 | -
rxn05337_d0: (3R)-3-Hydroxyhexanoyl-[acyl-carrier-protein]:NADP+ oxidoreductase | NADP + D-3-Hydroxyhexanoyl-[acp] <=> NADPH + 3-Oxohexanoyl-[acp] | stroma_0 | 1.1.1.100, 2.3.1.85, 2.3.1.86 | Cre07.g315750.t1.2 or Cre03.g172000.t1.2 | -
rxn05348_d0: Decanoyl acyl carrier protein malonyl acyl carrier protein C acyltransferase decarboxylating d0 | Decanoyl-ACP + Malonyl-acyl-carrierprotein- => CO2 + 3-oxododecanoyl-acp + ACP | stroma_0 | 2.3.1.179, 2.3.1.180, 2.3.1.41 | Cre11.g467723.t1.1 or Cre07.g335300.t1.2 | -
rxn05340_d0: (3R)-3-Hydroxydodecanoyl-[acyl-carrier-protein]:NADP+ oxidoreductase | NADP + D-3-Hydroxydodecanoyl-[acp] <=> NADPH + 3-oxododecanoyl-acp | stroma_0 | 1.1.1.100, 2.3.1.85, 2.3.1.86 | Cre07.g315750.t1.2 or Cre03.g172000.t1.2 | -
rxn05350_d0: hexanoyl acyl carrier protein malonyl acyl carrier protein C acyltransferase decarboxylating d0 | H+ + Hexanoyl-ACP + Malonyl-acyl-carrierprotein- => CO2 + 3-oxooctanoyl-acp + ACP | stroma_0 | 2.3.1.179, 2.3.1.180, 2.3.1.41 | Cre11.g467723.t1.1 or Cre07.g335300.t1.2 | -
rxn08766_d0: FabH_d0 | Acetyl-CoA + Malonyl-acyl-carrierprotein- => CoA + CO2 + Acetoacetyl-ACP | stroma_0 | 2.3.1.180 | Cre04.g216950.t1.2 | -
rxn00947_d0: Palmitate:CoA ligase (AMP-forming) | ATP + CoA + Palmitate => PPi + AMP + H+ + Palmitoyl-CoA | stroma_0 | 6.2.1.3 | Cre03.g182050.t1.2 or Cre13.g566650.t1.2 or Cre12.g507400.t1.2 | -
rxn00947_r0: Palmitate:CoA ligase (AMP-forming) | ATP + CoA + Palmitate => PPi + AMP + H+ + Palmitoyl-CoA | endoplasmic_Reticulum_0 | 6.2.1.3 | Cre03.g182050.t1.2 or Cre13.g566650.t1.2 or Cre12.g507400.t1.2 | -
rxn00947_x0: Palmitate:CoA ligase (AMP-forming) | ATP + CoA + Palmitate => PPi + AMP + H+ + Palmitoyl-CoA | peroxisome_0 | 6.2.1.3 | Cre03.g182050.t1.2 or Cre13.g566650.t1.2 or Cre12.g507400.t1.2 | -
rxn05325_d0: Octanoyl acyl carrier protein malonyl CoA C acyltransferasedecarboxylating oxoacyl and enoyl reducing d0 | NADH + H+ + (2E)-Octenoyl-[acp] => NAD + Octanoyl-ACP | stroma_0 | 1.3.1.9, 2.3.1.86 | Cre06.g294950.t1.1 | -
rxn05330_d0: (3R)-3-Hydroxybutanoyl-[acyl-carrier-protein] hydro-lyase | D-3-Hydroxyhexanoyl-[acp] <=> H2O + (2E)-Hexenoyl-[acp] | stroma_0 | 2.3.1.85, 2.3.1.86, 4.2.1.58 | Cre03.g208050.t1.2 | -
rxn05326_d0: Hexanoyl acyl carrier protein malonyl CoA C acyltransferasedecarboxylating oxoacyl and enoyl reducing d0 | NADH + H+ + (2E)-Hexenoyl-[acp] => NAD + Hexanoyl-ACP | stroma_0 | 1.3.1.9, 2.3.1.86 | Cre06.g294950.t1.1 | -
rxn05331_d0: (3R)-3-Hydroxybutanoyl-[acyl-carrier-protein] hydro-lyase | D-3-Hydroxydodecanoyl-[acp] <=> H2O + (2E)-Dodecenoyl-[acp] | stroma_0 | 2.3.1.85, 2.3.1.86, 4.2.1.58 | Cre03.g208050.t1.2 | -
rxn05324_d0: Dodecanoyl acyl carrier protein malonyl CoA C acyltransferasedecarboxylating oxoacyl and enoyl reducing d0 | NADH + 2 H+ + (2E)-Dodecenoyl-[acp] => NAD + Dodecanoyl-ACP | stroma_0 | 1.3.1.9, 2.3.1.86 | Cre06.g294950.t1.1 | -
rxn06556_d0: Dodecanoyl-[acyl-carrier-protein] hydrolase | H2O + Dodecanoyl-ACP => H+ + ddca + ACP | stroma_0 | 3.1.2.14, 3.1.2.21 | unknown gene | -
rxn05335_d0: (3R)-3-Hydroxypalmitoyl-[acyl-carrier-protein] hydro-lyase | HMA <=> H2O + (2E)-Tetradecenoyl-[acp] | stroma_0 | 2.3.1.85, 2.3.1.86, 4.2.1.59 | Cre03.g208050.t1.2 | -
rxn07579_d0: rxn07579 | NADH + H+ + (2E)-Octadecenoyl-[acp] => NAD + Stearoyl-[acyl-carrier protein] | stroma_0 | 1.3.1.-, 1.3.1.9 | Cre06.g294950.t1.1 | -
rxn11700_d0: rxn11700 | H2O + Stearoyl-[acyl-carrier protein] => H+ + ocdca + ACP | stroma_0 | 3.1.2.14 | unknown gene | -

Genes: Cre08.g373050.t1.1, Cre12.g519100.t1.2, Cre12.g484000.t1.2, Cre03.g182050.t1.2, Cre13.g566650.t1.2, Cre12.g507400.t1.2, Cre06.g294950.t1.1, Cre03.g208050.t1.2, Cre07.g315750.t1.2, Cre03.g172000.t1.2, Cre11.g467723.t1.1, Cre07.g335300.t1.2, Cre02.g088250.t1.2, Cre14.g621650.t1.1, Cre04.g216950.t1.2